Pathway: Purine metabolism - Anaeromyxobacter sp. K
KEGG pathway ank00230
Organism: Anaeromyxobacter sp. K (Prokaryotes > Bacteria > Myxococcota > Anaeromyxobacter)
The steps and any description are KEGG's general ones. This genome's genes are matched to them by orthology.
Only part of this genome's gene assignments is listed here.
Class: Metabolism > Nucleotide metabolism

## De novo purine biosynthesis, PRPP + glutamine => IMP (module M00048, partly present)
Step 1: 5-Phospho-alpha-D-ribose 1-diphosphate + L-Glutamine => 5-Phosphoribosylamine. 5-Phosphoribosylamine + Diphosphate + L-Glutamate <=> L-Glutamine + 5-Phospho-alpha-D-ribose 1-diphosphate + H2O (R01072, EC 2.4.2.14). Catalysed by amidophosphoribosyltransferase: AnaeK_4338.
Step 2: 5-Phosphoribosylamine => 5'-Phosphoribosylglycinamide. Reaction R04144.
Step 3: 5'-Phosphoribosylglycinamide => 5'-Phosphoribosyl-N-formylglycinamide. 10-Formyltetrahydrofolate + 5'-Phosphoribosylglycinamide <=> Tetrahydrofolate + 5'-Phosphoribosyl-N-formylglycinamide (R04325, EC 2.1.2.2). Catalysed by phosphoribosylglycinamide formyltransferase 1: AnaeK_2609.
Step 4: 5'-Phosphoribosyl-N-formylglycinamide => 2-(Formamido)-N1-(5'-phosphoribosyl)acetamidine. ATP + 5'-Phosphoribosyl-N-formylglycinamide + L-Glutamine + H2O <=> ADP + Orthophosphate + 2-(Formamido)-N1-(5'-phosphoribosyl)acetamidine + L-Glutamate (R04463, EC 6.3.5.3). Catalysed by phosphoribosylformylglycinamidine synthase subunit PurL: AnaeK_4346.
Step 5: 2-(Formamido)-N1-(5'-phosphoribosyl)acetamidine => Aminoimidazole ribotide. ATP + 2-(Formamido)-N1-(5'-phosphoribosyl)acetamidine <=> ADP + Orthophosphate + Aminoimidazole ribotide (R04208, EC 6.3.3.1). Catalysed by phosphoribosylformylglycinamidine cyclo-ligase: AnaeK_2608.
Step 6: Aminoimidazole ribotide => 5-Carboxyamino-1-(5-phospho-D-ribosyl)imidazole. Reaction R07404.
Step 7: 5-Carboxyamino-1-(5-phospho-D-ribosyl)imidazole <=> 1-(5-Phospho-D-ribosyl)-5-amino-4-imidazolecarboxylate. Reaction R07405.
Step 8: 1-(5-Phospho-D-ribosyl)-5-amino-4-imidazolecarboxylate <=> 1-(5'-Phosphoribosyl)-5-amino-4-(N-succinocarboxamide)-imidazole. ATP + 1-(5-Phospho-D-ribosyl)-5-amino-4-imidazolecarboxylate + L-Aspartate <=> ADP + Orthophosphate + 1-(5'-Phosphoribosyl)-5-amino-4-(N-succinocarboxamide)-imidazole (R04591, EC 6.3.2.6). Catalysed by phosphoribosylaminoimidazole-succinocarboxamide synthase: AnaeK_1172.
Step 9: 1-(5'-Phosphoribosyl)-5-amino-4-(N-succinocarboxamide)-imidazole <=> 1-(5'-Phosphoribosyl)-5-amino-4-imidazolecarboxamide. Reaction R04559.
Step 10: 1-(5'-Phosphoribosyl)-5-amino-4-imidazolecarboxamide => 1-(5'-Phosphoribosyl)-5-formamido-4-imidazolecarboxamide. 10-Formyltetrahydrofolate + 1-(5'-Phosphoribosyl)-5-amino-4-imidazolecarboxamide <=> Tetrahydrofolate + 1-(5'-Phosphoribosyl)-5-formamido-4-imidazolecarboxamide (R04560, EC 2.1.2.3). Catalysed by phosphoribosylaminoimidazolecarboxamide formyltransferase / IMP cyclohydrolase: AnaeK_1391.
Step 11: 1-(5'-Phosphoribosyl)-5-formamido-4-imidazolecarboxamide <=> IMP. IMP + H2O <=> 1-(5'-Phosphoribosyl)-5-formamido-4-imidazolecarboxamide (R01127, EC 3.5.4.10). Catalysed by phosphoribosylaminoimidazolecarboxamide formyltransferase / IMP cyclohydrolase: AnaeK_1391.

## Guanine ribonucleotide biosynthesis, IMP => GDP,GTP (module M00050, partly present)
Step 1: IMP => Xanthosine 5'-phosphate. IMP + NAD+ + H2O <=> Xanthosine 5'-phosphate + NADH + H+ (R01130, EC 1.1.1.205). Catalysed by IMP dehydrogenase: AnaeK_1520.
Step 2: Xanthosine 5'-phosphate => GMP. ATP + Xanthosine 5'-phosphate + Ammonia <=> AMP + Diphosphate + GMP (R01230, EC 6.3.5.2). Catalysed by GMP synthase (glutamine-hydrolysing): AnaeK_1521, AnaeK_3619. Alternatively: ATP + Xanthosine 5'-phosphate + L-Glutamine + H2O <=> AMP + Diphosphate + GMP + L-Glutamate (R01231, EC 6.3.5.2). Catalysed by GMP synthase (glutamine-hydrolysing): AnaeK_1521, AnaeK_3619.
Step 3: GMP <=> GDP. Reaction R00332.
Step 4: GDP <=> GTP. Reaction R00330.

## Further reactions
Inosine <=> Hypoxanthine. Inosine + Orthophosphate <=> Hypoxanthine + alpha-D-Ribose 1-phosphate (R01863, EC 2.4.2.1). Catalysed by purine/pyrimidine-nucleoside phosphorylase: AnaeK_3522.
Hypoxanthine => Xanthine. Hypoxanthine + NAD+ + H2O <=> Xanthine + NADH + H+ (R01768, EC 1.17.1.4). Catalysed by xanthine dehydrogenase YagS FAD-binding subunit: AnaeK_0353.
Xanthine => Urate. Xanthine + NAD+ + H2O <=> Urate + NADH + H+ (R02103, EC 1.17.1.4). Catalysed by xanthine dehydrogenase YagS FAD-binding subunit: AnaeK_0353.
AMP <=> ADP. ATP + AMP <=> 2 ADP (R00127, EC 2.7.4.3). Catalysed by adenylate kinase: AnaeK_1954.
Guanosine <=> Guanine. Guanosine + Orthophosphate <=> Guanine + alpha-D-Ribose 1-phosphate (R02147, EC 2.4.2.1). Catalysed by purine/pyrimidine-nucleoside phosphorylase: AnaeK_3522.
1-(5'-Phosphoribosyl)-5-amino-4-imidazolecarboxamide <=> 5-Amino-4-imidazolecarboxyamide. 1-(5'-Phosphoribosyl)-5-amino-4-imidazolecarboxamide + Diphosphate <=> 5-Amino-4-imidazolecarboxyamide + 5-Phospho-alpha-D-ribose 1-diphosphate (R04378, EC 2.4.2.7). Catalysed by adenine phosphoribosyltransferase: AnaeK_0798.
dAMP <=> dADP. ATP + dAMP <=> ADP + dADP (R01547, EC 2.7.4.3). Catalysed by adenylate kinase: AnaeK_1954.
AMP <=> Adenine. AMP + Diphosphate <=> Adenine + 5-Phospho-alpha-D-ribose 1-diphosphate (R00190, EC 2.4.2.7). Catalysed by adenine phosphoribosyltransferase: AnaeK_0798.
Adenosine <=> Adenine. Adenosine + Orthophosphate <=> Adenine + alpha-D-Ribose 1-phosphate (R01561, EC 2.4.2.1). Catalysed by purine/pyrimidine-nucleoside phosphorylase: AnaeK_3522.
Xanthosine <=> Xanthine. Xanthosine + Orthophosphate <=> Xanthine + alpha-D-Ribose 1-phosphate (R02297, EC 2.4.2.1). Catalysed by purine/pyrimidine-nucleoside phosphorylase: AnaeK_3522.
Urea => HCO3- + Ammonia. Urea + 2 H2O <=> HCO3- + 2 Ammonia (R13420, EC 3.5.1.5). Catalysed by urease subunit alpha: AnaeK_0975.
ADP => P1,P4-Bis(5'-adenosyl)tetraphosphate. ADP + ATP <=> Orthophosphate + P1,P4-Bis(5'-adenosyl)tetraphosphate (R00126, EC 2.7.7.53). Catalysed by ATP adenylyltransferase: AnaeK_2345.
ADP => dADP. dADP + Thioredoxin disulfide + H2O <=> Thioredoxin + ADP (R02017, EC 1.17.4.1). Catalysed by ribonucleoside-diphosphate reductase alpha chain: AnaeK_1374, AnaeK_2247.
ATP => AMP. ATP + H2O <=> AMP + Diphosphate (R00087, EC 3.6.1.9). Catalysed by nucleoside triphosphate diphosphatase: AnaeK_2816.
3',5'-Cyclic AMP => AMP. 3',5'-Cyclic AMP + H2O <=> AMP (R00191, EC 3.1.4.53). Catalysed by 3',5'-cyclic-AMP phosphodiesterase: AnaeK_2144.
GMP => IMP. IMP + Ammonia + NADP+ <=> GMP + NADPH + H+ (R01134, EC 1.7.1.7). Catalysed by GMP reductase: AnaeK_3243.
GDP => dGDP. dGDP + Thioredoxin disulfide + H2O <=> GDP + Thioredoxin (R02019, EC 1.17.4.1). Catalysed by ribonucleoside-diphosphate reductase alpha chain: AnaeK_1374, AnaeK_2247.
GTP => GMP. GTP + H2O <=> GMP + Diphosphate (R00426, EC 3.6.1.9). Catalysed by nucleoside triphosphate diphosphatase: AnaeK_2816.
Guanosine 3'-diphosphate 5'-triphosphate <=> Guanosine 3',5'-bis(diphosphate). Guanosine 3'-diphosphate 5'-triphosphate + H2O <=> Guanosine 3',5'-bis(diphosphate) + Orthophosphate (R03409, EC 3.6.1.11, 3.6.1.40). Catalysed by exopolyphosphatase / guanosine-5'-triphosphate,3'-diphosphate pyrophosphatase: AnaeK_0692.
ITP => IMP. ITP + H2O <=> IMP + Diphosphate (R00720, EC 3.6.1.66, 3.6.1.8). Catalysed by nucleoside triphosphate diphosphatase: AnaeK_2816.
Sulfate => Adenylyl sulfate. ATP + Sulfate <=> Diphosphate + Adenylyl sulfate (R00529, EC 2.7.7.4). Catalysed by sulfate adenylyltransferase subunit 2: AnaeK_2112.
Adenylyl sulfate => 3'-Phosphoadenylyl sulfate. ATP + Adenylyl sulfate <=> ADP + 3'-Phosphoadenylyl sulfate (R00509, EC 2.7.1.25). Catalysed by adenylylsulfate kinase: AnaeK_2326.
Adenylyl sulfate => P1,P4-Bis(5'-adenosyl)tetraphosphate. Adenylyl sulfate + ATP <=> Sulfate + P1,P4-Bis(5'-adenosyl)tetraphosphate (R01618, EC 2.7.7.53). Catalysed by ATP adenylyltransferase: AnaeK_2345.

## Modules complete in this genome
Adenine ribonucleotide biosynthesis, IMP => ADP,ATP (M00049)
